# Degradation of aromatic compounds - Nitrosopumilus oxyclinae
KEGG pathway nox01220
Organism: Nitrosopumilus oxyclinae (Prokaryotes > Archaea > Nitrososphaerota > Nitrosopumilus)
Derived from the reference map by orthology, which does not show that the pathway is active here.
Class: Pathway map

Microorganisms are known to be capable of degrading diverse chemical substances including man-made chemicals in the environment that are mostly aromatic compounds. This diagram illustrates combination patterns of reaction modules for biodegradation of aromatic compounds, consisting of three main types of ring dihydroxylation modules, followed by meta- or ortho-cleavage modules, together with an optional preprocessing module for converting methyl group to carboxyl group on the aromatic ring.

Reactions:
- 2-Hydroxymuconate <=> gamma-Oxalocrotonate (R03966, EC 5.3.2.6). Catalysed by 4-oxalocrotonate tautomerase: C5F49_08450.
- 2-Hydroxy-5-methyl-cis,cis-muconate <=> 2-Oxo-5-methyl-cis-muconate (R05389, EC 5.3.2.6). Catalysed by 4-oxalocrotonate tautomerase: C5F49_08450.
- 2-Hydroxy-6-ketononatrienedioate => 2-Hydroxy-2,4-pentadienoate. 2-Hydroxy-6-ketononatrienedioate + H2O <=> 2-Hydroxy-2,4-pentadienoate + Fumarate (R06789, EC 3.7.1.14). Catalysed by 2-hydroxy-6-oxonona-2,4-dienedioate hydrolase: C5F49_03580.
- Succinate + 2-Hydroxy-2,4-pentadienoate => 2-Hydroxy-6-oxonona-2,4-diene-1,9-dioate. 2-Hydroxy-2,4-pentadienoate + Succinate <=> 2-Hydroxy-6-oxonona-2,4-diene-1,9-dioate + H2O (R02603, EC 3.7.1.14). Catalysed by 2-hydroxy-6-oxonona-2,4-dienedioate hydrolase: C5F49_03580.
- Phenol => 4-Hydroxybenzoate. 4-Hydroxybenzoate <=> Phenol + CO2 (R01238, EC 4.1.1.61). Catalysed by flavin prenyltransferase: C5F49_04980.
- 1-Hydroxymethylnaphthalene => 1-Naphthaldehyde. 1-Hydroxymethylnaphthalene + NAD+ <=> 1-Naphthaldehyde + NADH + H+ (R06917, EC 1.1.1.1). Catalysed by alcohol dehydrogenase, propanol-preferring: C5F49_02840, C5F49_06540.
- (2-Naphthyl)methanol => 2-Naphthaldehyde. (2-Naphthyl)methanol + NAD+ <=> 2-Naphthaldehyde + NADH + H+ (R06927, EC 1.1.1.1). Catalysed by alcohol dehydrogenase, propanol-preferring: C5F49_02840, C5F49_06540.
